Path2Models BMID000000141824: Folate biosynthesis
Organism: Campylobacter concisus (strain 13826)
22 reactions and 21 genes.
The model assigns no subsystems; reactions are grouped by the KEGG pathway of their KEGG reaction, so a group may be only a fragment of its pathway. Arrows are two-way because the pipeline did not curate directions.

1. 7,8-dihydropteroate:L-glutamate ligase (ADP-forming), EC 6.3.2.12, 6.3.2.17
   H(+) + dihydrofolate(2-) + ADP + phosphate <-> ATP + L-glutamate + 7,8-dihydropteroate  (intracellular)
   Genes: CCC13826_0077 or MetaCyc_GHAC_1258_MONOMER
   KEGG R02237

2. 2-amino-4-hydroxy-6-hydroxymethyl-7,8-dihydropteridine-diphosphate:4-aminobenzoate 2-amino-4-hydroxydihydropteridine-6-methenyltransferase, EC 2.5.1.15
   2-Amino-4-hydroxy-6-hydroxymethyl-7,8-dihydropteridine diphosphate + 4-aminobenzoate <-> diphosphate(3-) + 7,8-dihydropteroate  (intracellular)
   Genes: CCC13826_2021 or MetaCyc_GHAC_1370_MONOMER
   KEGG R03067

3. 2-amino-4-hydroxy-6-hydroxymethyl-7,8-dihydropteridine:4-aminobenzoate 2-amino-4-hydroxydihydropteridine-6-methenyltransferase, EC 2.5.1.15
   H2O + 7,8-dihydropteroate <-> 4-aminobenzoate + 2-amino-6-(hydroxymethyl)-7,8-dihydropteridin-4-ol  (intracellular)
   Genes: CCC13826_2021
   KEGG R03066

4. ATP:2-amino-4-hydroxy-6-hydroxymethyl-7,8-dihydropteridine 6'-pyrophosphotransferase, EC 2.7.6.3
   H(+) + 2-Amino-4-hydroxy-6-hydroxymethyl-7,8-dihydropteridine diphosphate + AMP <-> ATP + 2-amino-6-(hydroxymethyl)-7,8-dihydropteridin-4-ol  (intracellular)
   Genes: CCC13826_0368 or MetaCyc_GHAC_368_MONOMER or MetaCyc_GHAC_1447_MONOMER
   KEGG R03503

5. 2-amino-4-hydroxy-6-(D-erythro-1,2,3-trihydroxypropyl)-7,8-dihydropteridine glycolaldehyde-lyase, EC 4.1.2.25
   7,8-dihydroneopterin <-> glycolaldehyde + 2-amino-6-(hydroxymethyl)-7,8-dihydropteridin-4-ol  (intracellular)
   Genes: CCC13826_0981 or MetaCyc_GHAC_429_MONOMER
   KEGG R03504

6. 4-amino-4-deoxychorismate pyruvate-lyase, EC 4.1.3.38
   H(+) + pyruvate + 4-aminobenzoate <-> 4-amino-4-deoxychorismate(1-)  (intracellular)
   Genes: MetaCyc_GHAC_1095_MONOMER
   KEGG R05553

7. chorismate:L-glutamine aminotransferase, EC 2.6.1.85
   chorismate(2-) + L-glutamine zwitterion <-> 4-amino-4-deoxychorismate(1-) + L-glutamate  (intracellular)
   Genes: MetaCyc_GHAC_609_MONOMER
   KEGG R01716

8. Tetrahydrofolyl-[Glu](n):L-glutamate gamma-ligase (ADP-forming), EC 6.3.2.17
   Tetrahydrofolyl-[Glu](n) + ATP + L-glutamate <-> Tetrahydrofolyl-[Glu](n) + ADP + phosphate  (intracellular)
   Genes: CCC13826_0077
   KEGG R04241

9. Tetrahydrofolate:L-glutamate gamma-ligase (ADP-forming), EC 6.3.2.17
   ATP + (6S)-5,6,7,8-tetrahydrofolate + L-glutamate <-> a tetrahydrofolate-glutamate + ADP + phosphate  (intracellular)
   Genes: CCC13826_0077
   KEGG R00942

10. GTP 8,9-lyase (cyclic pyranopterin monophosphate-forming), EC 4.1.99.18
   H2O + GTP <-> diphosphate(3-) + cyclic pyranopterin monophosphate hydrate  (intracellular)
   Genes: CCC13826_1156 or CCC13826_1731
   KEGG R09394

11. R09395
   cyclic pyranopterin monophosphate hydrate + 2 a sulfur acceptor <-> Molybdopterin  (intracellular)
   Genes: CCC13826_2143
   KEGG R09395

12. R04638, EC 3.6.1.-, 3.6.1.n4
   H2O + 7,8-dihydroneopterin 3'-triphosphate(4-) <-> H(+) + diphosphate(3-) + 7,8-dihydroneopterin 3'-phosphate(2-)  (intracellular)
   KEGG R04638

13. R04621, EC 3.6.1.-
   phosphate + 7,8-dihydroneopterin <-> 7,8-dihydroneopterin 3'-phosphate(2-) + H2O  (intracellular)
   KEGG R04621

14. GTP 8,9-hydrolase, EC 3.5.4.16
   H(+) + H2O + GTP <-> Formamidopyrimidine nucleoside triphosphate  (intracellular)
   Genes: CCC13826_1778
   KEGG R00428

15. formamidopyrimidine nucleoside triphosphate amidohydrolase, EC 3.5.4.16
   H2O + Formamidopyrimidine nucleoside triphosphate <-> 2 H(+) + formate + triaminopyrimidine triphosphate  (intracellular)
   Genes: CCC13826_1778
   KEGG R05046

16. 2,5-Diaminopyrimidine nucleoside triphosphate mutase, EC 3.5.4.16
   H(+) + triaminopyrimidine triphosphate <-> 2,5-Diamino-6-(5'-triphosphoryl-3',4'-trihydroxy-2'-oxopentyl)- amino-4-oxopyrimidine  (intracellular)
   Genes: CCC13826_1778
   KEGG R05048

17. 2-Amino-4-hydroxy-6-(erythro-1,2,3-trihydroxypropyl) dihydropteridine triphosphate hydrolase, EC 3.5.4.16
   H(+) + H2O + 7,8-dihydroneopterin 3'-triphosphate(4-) <-> 2,5-Diamino-6-(5'-triphosphoryl-3',4'-trihydroxy-2'-oxopentyl)- amino-4-oxopyrimidine  (intracellular)
   Genes: CCC13826_1778
   KEGG R04639

18. 7-carboxy-7-carbaguanine:ammonia ligase (ADP-forming), EC 6.3.4.20
   H(+) + H2O + 7-cyano-7-deazaguanine + ADP + phosphate <-> NH4(+) + ATP + 7-carboxy-7-deazaguanine  (intracellular)
   Genes: CCC13826_1538
   KEGG R09978

19. 7-aminomethyl-7-carbaguanine:NADP+ oxidoreductase, EC 1.7.1.13
   3 H(+) + 7-cyano-7-deazaguanine + 2 NADPH <-> 7-ammoniomethyl-7-deazaguanine + 2 NADP(+)  (intracellular)
   Genes: CCC13826_1849 or MetaCyc_GHAC_5_MONOMER
   KEGG R07605

20. 5,6,7,8-tetrahydrofolate:NADP+ oxidoreductase, EC 1.5.1.3
   H(+) + dihydrofolate(2-) + NADPH <-> NADP(+) + (6S)-5,6,7,8-tetrahydrofolate  (intracellular)
   KEGG R00939

21. 2-amino-4-hydroxy-6-(erythro-1,2,3-trihydroxypropyl) dihydropteridine triphosphate lyase, EC 4.2.3.12
   H(+) + triphosphate(4-) + 6-pyruvoyl-5,6,7,8-tetrahydropterin <-> H(+) + 7,8-dihydroneopterin 3'-triphosphate(4-)  (intracellular)
   Genes: CCC13826_1154 or MetaCyc_GHAC_136_MONOMER or MetaCyc_GHAC_1158_MONOMER
   KEGG R04286

22. 7,8-dihydroneopterin 3'-triphosphate acetaldehyde-lyase (6-carboxy-5,6,7,8-tetrahydropterin and triphosphate-forming), EC 4.1.2.50
   H(+) + H2O + 7,8-dihydroneopterin 3'-triphosphate(4-) <-> 2 H(+) + 6-carboxy-5,6,7,8-tetrahydropterin + triphosphate(4-) + acetaldehyde  (intracellular)
   Genes: CCC13826_1154
   KEGG R09959

Genes: CCC13826_0077, MetaCyc_GHAC_1258_MONOMER, CCC13826_2021, MetaCyc_GHAC_1370_MONOMER, CCC13826_0368, MetaCyc_GHAC_368_MONOMER, MetaCyc_GHAC_1447_MONOMER, CCC13826_0981, MetaCyc_GHAC_429_MONOMER, CCC13826_1778, CCC13826_1154, MetaCyc_GHAC_136_MONOMER, MetaCyc_GHAC_1158_MONOMER, CCC13826_1156, CCC13826_1731, CCC13826_2143, CCC13826_1538, CCC13826_1849, MetaCyc_GHAC_5_MONOMER, MetaCyc_GHAC_609_MONOMER, MetaCyc_GHAC_1095_MONOMER